Fatty acid oxidation in Acinetobacter baumannii AB TG2030
Subsystem of AGORA2 Acinetobacter baumannii AB TG2030, a genome-scale metabolic model of Acinetobacter baumannii AB TG2030, version 2.01. It holds 8 reactions and 9 genes.

- Acetyl-CoA + Butanoyl-CoA ⇌ 3-Oxohexanoyl-CoA + CoA in the cytosol. acetyl-CoA C-acyltransferase (butanoyl-CoA) (r) (EC 2.3.1.16), encoded by (B776_RS0117515 or B776_RS0101520 or B776_RS0101565 or B776_RS0106590 or B776_RS0108650) or (B776_RS0101520 or B776_RS0101565 or B776_RS0109005 or B776_RS0117515 or B776_RS0108650 or B776_RS0106590).
- Acetyl-CoA + Hexanoyl-CoA (n-C6:0CoA) ⇌ 3-Oxooctanoyl-CoA + CoA in the cytosol. acetyl-CoA C-acyltransferase (hexanoyl-CoA) (r) (EC 2.3.1.16), encoded by B776_RS0106590 or B776_RS0108650 or B776_RS0117515 or B776_RS0101565 or B776_RS0101520.
- Acetyl-CoA + Octanoyl-CoA (n-C8:0CoA) ⇌ 3-Oxodecanoyl-CoA + CoA in the cytosol. acetyl-CoA C-acyltransferase (octanoyl-CoA) (r) (EC 2.3.1.16), encoded by B776_RS0106590 or B776_RS0108650 or B776_RS0101565 or B776_RS0101520 or B776_RS0117515.
- Acetyl-CoA + Decanoyl-CoA (n-C10:0CoA) ⇌ 3-Oxododecanoyl-CoA + CoA in the cytosol. acetyl-CoA C-acyltransferase (decanoyl-CoA) (r) (EC 2.3.1.16), encoded by B776_RS0106590 or B776_RS0108650 or B776_RS0117515 or B776_RS0101565 or B776_RS0101520.
- Acetyl-CoA + Dodecanoyl-CoA (n-C12:0CoA) ⇌ 3-Oxotetradecanoyl-CoA + CoA in the cytosol. acetyl-CoA C-acyltransferase (dodecanoyl-CoA) (r) (EC 2.3.1.16), encoded by B776_RS0106590 or B776_RS0108650 or B776_RS0101520 or B776_RS0101565 or B776_RS0117515.
- Acetyl-CoA + Tetradecanoyl-CoA (n-C14:0CoA) ⇌ 3-oxopalmitoyl-CoA(4-) + CoA in the cytosol. acetyl-CoA C-acyltransferase (tetradecanoyl-CoA) (r) (EC 2.3.1.16), encoded by B776_RS0117515 or B776_RS0101565 or B776_RS0101520 or B776_RS0108650 or B776_RS0106590.
- acyl carrier protein + Acetyl-CoA ⇌ Acetyl-ACP + CoA in the cytosol. Acetyl Coenzyme A Acp Transacylase (EC 2.3.1.38), encoded by unknown gene and B776_RS0111915.
- acyl carrier protein + Malonyl-CoA ⇌ CoA + Malonyl-[acyl-carrier protein] in the cytosol. Malonyl Coenzyme A-Acp Transacylase (EC 2.3.1.85), encoded by B776_RS0109585 or B776_RS0105200.

Genes: B776_RS0117515, B776_RS0101520, B776_RS0101565, B776_RS0106590, B776_RS0108650, B776_RS0109005, B776_RS0111915, B776_RS0109585, B776_RS0105200